# Degradation of flavonoids - Arthrobacter sp. NyZ413
KEGG pathway artn00946
Organism: Arthrobacter sp. NyZ413 (Prokaryotes > Bacteria > Actinomycetota > Arthrobacter)
Projected from a reference pathway through KEGG orthologs, so not all of it need apply to this organism.
Class: Metabolism > Biosynthesis of other secondary metabolites

[Reactions]
Daidzin => Daidzein. Daidzin + H2O <=> Daidzein + beta-D-Glucose (R13051, EC 3.2.1.21). Catalysed by beta-glucosidase: ABCW42_01340, ABCW42_03465; beta-glucosidase: ABCW42_15590.
Genistin => Genistein. Genistin + H2O <=> Genistein + beta-D-Glucose (R13052, EC 3.2.1.21). Catalysed by beta-glucosidase: ABCW42_01340, ABCW42_03465; beta-glucosidase: ABCW42_15590.
Isoquercitrin => Quercetin. Isoquercitrin + H2O <=> Quercetin + beta-D-Glucose (R13065, EC 3.2.1.21). Catalysed by beta-glucosidase: ABCW42_01340, ABCW42_03465; beta-glucosidase: ABCW42_15590.
Naringenin 7-O-beta-D-glucoside => Naringenin. Naringenin 7-O-beta-D-glucoside + H2O <=> Naringenin + beta-D-Glucose (R13081, EC 3.2.1.21). Catalysed by beta-glucosidase: ABCW42_01340, ABCW42_03465; beta-glucosidase: ABCW42_15590.
